Taurine and hypotaurine metabolism in Listeria monocytogenes serotype 4b str. 10-0809
Subsystem of 1196162.3 (emmamglass/PATHGENN), a genome-scale metabolic model of Listeria monocytogenes serotype 4b str. 10-0809. It holds 4 reactions and 8 genes.
The model file names no subsystems; reactions are grouped by the subsystem or pathway that their identifiers have in BiGG, VMH, KEGG or MetaCyc, so a group may be only a fragment of its pathway.
Gene identifiers with a prefix, such as lmf:LMOf2365_2334, appear to be sequence matches in KEGG and can belong to other species.

1. 3-Sulfino-L-alanine carboxy-lyase, EC 4.1.1.15, 4.1.1.29
   3-Sulfinoalanine + H+ => Hypotaurine + CO2  (cytosol)
   Genes: lmf:LMOf2365_2334 or lmf:LMOf2365_2405

2. 3-Sulfo-L-Alanine Carboxy-Lyase (Taurine-Forming), EC 4.1.1.-, 4.1.1.15, 4.1.1.29
   L-Cysteate + H+ => Taurine + CO2  (cytosol)
   Genes: lmf:LMOf2365_2334 or lmf:LMOf2365_2405

3. Acetate Kinase (Ec:2.7.2.1), EC 2.7.2.15
   ATP + Acetate <=> Acetylphosphate + ADP  (cytosol)
   Genes: lmol:LMOL312_1581 or lmf:LMOf2365_1176 or achr:C2U31_11105

4. Acetyl-Coa:Phosphate Acetyltransferase, EC 2.3.1.8
   Phosphate + Acetyl-CoA <=> CoA + Acetylphosphate  (cytosol)
   Genes: rtg:NCTC13098_06494 or lia:JL58_06030 or lmf:LMOf2365_2135